Lactobacillus sp. HMSC17G08 (Tjmoutinho/Lactobacillus): Inositol phosphate metabolism
Organism: Lactobacillus sp. HMSC17G08
6 reactions and 7 genes.
The model file names no subsystems; reactions are grouped by the subsystem or pathway that their identifiers have in BiGG, VMH, KEGG or MetaCyc, so a group may be only a fragment of its pathway.

1. 1D-myo-Inositol 1-phosphate phosphohydrolase, EC 3.1.3.25
   H2O + Inositol 1-phosphate => Phosphate + L-Inositol  (cytosol)
   Genes: 1581051_._3_._peg_._445

2. ATP:1D-myo-inositol-1,3,4,6-tetrakisphosphate 5-phosphotransferase, EC 2.7.1.140
   ATP + Inositol 1,3,4,6-tetrakisphosphate <=> ADP + Inositol 1,3,4,5,6-pentakisphosphate  (cytosol)
   Genes: 1581051_._3_._peg_._1536 or 1581051_._3_._peg_._2358 or 1581051_._3_._peg_._345

3. 1D-myo-Inositol 4-phosphate phosphohydrolase, EC 3.1.3.25
   H2O + Inositol 4-phosphate => Phosphate + L-Inositol  (cytosol)
   Genes: 1581051_._3_._peg_._445

4. 2,4,6/3,5-Pentahydroxycyclohexanone hydro-lyase, EC 4.2.1.44
   2-Inosose => H2O + DKDI  (cytosol)
   Genes: 1581051_._3_._peg_._46

5. 3D-(3,5/4)-Trihydroxycyclohexane-1,2-dione acylhydrolase (decyclizing), EC 3.7.1.-, 3.7.1.22
   H2O + DKDI => H+ + 5-Deoxy glucuronic acid  (cytosol)
   Genes: 1581051_._3_._peg_._49

6. 5-Deoxy-glucuranate isomerase, EC 5.3.1.-
   5-Deoxy glucuronic acid <=> DKH  (cytosol)
   Genes: 1581051_._3_._peg_._51

Genes: 1581051_._3_._peg_._445, 1581051_._3_._peg_._1536, 1581051_._3_._peg_._2358, 1581051_._3_._peg_._345, 1581051_._3_._peg_._51, 1581051_._3_._peg_._46, 1581051_._3_._peg_._49